S48_minglc_871_04-11-2021 (andreas-wagner-uzh/community-assembly-2022): Caffeine metabolism
Organism: an organism or community that the file does not name
6 reactions.
The model file names no subsystems; reactions are grouped by the subsystem or pathway that their identifiers have in BiGG, VMH, KEGG or MetaCyc, so a group may be only a fragment of its pathway.

1. S-adenosyl-L-methionine:xanthosine N7-methyltransferase (R07917)
   S-Adenosyl-L-methionine + H+ + xtsn → S-Adenosyl-homocysteine + 7-Methylxanthosine  (cytosol)

2. rxn07747 (R07957)
   NADH + O2 + H+ + Paraxanthine → H2O + NAD + Formaldehyde + 7-Methylxanthine  (cytosol)

3. rxn07749 (R07959)
   NADH + O2 + H+ + Paraxanthine → H2O + NAD + Formaldehyde + 1-Methylxanthine  (cytosol)

4. rxn07746 (R07956)
   NADPH + O2 + H+ + Caffeine → H2O + NADP + Formaldehyde + Theobromine  (cytosol)

5. rxn07764 (R07974)
   NADPH + O2 + H+ + Theophylline → H2O + NADP + Formaldehyde + 3-Methylxanthine  (cytosol)

6. rxn07757 (R07967)
   NADH + O2 + H+ + 3-Methylxanthine → H2O + NAD + Formaldehyde + xan  (cytosol)